Cardiolipin Biosynthesis CL(12:0/14:1(9Z)/20:1(13Z)/22:1(9Z)) (SMP0005977, PW006775)

Organism: Saccharomyces cerevisiae
Category: Metabolic

Description
The biosynthesis of cardiolipin (CL) begins in the endoplasmic reticulum. Glycerone phosphate interacts with an NADPH resulting in the release of NADP and glycerol 3-phosphate. Glycerol 3-phosphate reacts with glycerol-3-phosphate O-acyltransferase resulting in the release of 1-acyl-sn-glycerol 3-phosphate (lysophosphatidic acid or LysoPA). The resulting compound reacts with an acyl-CoA via lysophosphatidate acyltransferase, resulting in the release of a phosphatidic acid (PA or 1,2-diacyl-sn-glycerol 3-phosphate). Phosphatidic acid is transported to the mitochondrial outer membrane. Once in, it gets transported into the mitochondrial inner membrane. The phosphatidic acid reacts with cytidine triphosphate through a phosphatidate cytidyltransferase resulting in the release of a CDP-diacylglycerol (CDP-DG). The resulting compound reacts with a glycerol 3-phosphate through a CDP-diacylglycerol-glycerol-3-phosphate 3-phosphatidyltransferase resulting in the release of cytidine monophosphate and phosphatidylglycerophosphate (PGP). PGP reacts with phosphatidylglycerophosphatase GEP4 resulting in the release of phosphatidylglycerol (PG). PG reacts with a CDP-DG through a cardiolipin synthase resulting in the release of CL and cytidine monophosphate. Cardiolipin remodelling begins with the removal of an acyl chain to form 1-monolysocardiolipin (1-MLCL) via the lipase Cld1p. This is followed by the enzyme Taz1p transferring an acyl chain from a phospholipid (e.g. phosphatidylcholine) to reform cardiolipin.

Proteins
Glycerol-3-phosphate O-acyltransferase 2 (GPT2, P36148); Glycerol-3-phosphate O-acyltransferase 1 (SCT1, P32784); acyl-CoA:lyso-phospholipid acyltransferase (ALE1, Q08548); Probable 1-acyl-sn-glycerol-3-phosphate acyltransferase (SLC1, P33333); Lipase 4 (TGL4, P36165); Lysophosphatidic acid:oleoyl-CoA acyltransferase 1 (LOA1, Q06508); Lipase 5 (TGL5, Q12043); CDP-diacylglycerol--glycerol-3-phosphate 3-phosphatidyltransferase (PGS1, P25578); Phosphatidate cytidylyltransferase, mitochondrial (TAM41, P53230); Phosphatidylglycerophosphatase GEP4, mitochondrial (GEP4, P38812); Protein UPS1, mitochondrial (UPS1, Q05776); Mitochondrial distribution and morphology protein 34 (MDM34, P53083); Phosphatidate cytidylyltransferase (CDS1, P38221); Mitochondrial distribution and morphology protein 35 (MDM35, O60200); Maintenance of mitochondrial morphology protein 1 (MMM1, P41800); Mitochondrial distribution and morphology protein 10 (MDM10, P18409); Mitochondrial distribution and morphology protein 12 (MDM12, Q92328); Cardiolipin synthase (CMP-forming) (CRD1, Q07560); lipase Cldp1 (CENPK1137D_3078, N1P9W4); transacylase Taz1p (CENPK1137D_1833, N1NWI7)

Metabolites
(2E)-Hexadecenoyl-CoA; 1-MLCL(0:0/12:0/14:1(9Z)/20:1(13Z)); 1-palmitoylglycerol 3-phosphate; 2-MLCL(16:0/16:0/16:0/0:0); CDP-DG(12:0/14:1(9Z)); CDP-DG(20:1(13Z)/22:1(9Z)); CL(12:0/14:1(9Z)/20:1(13Z)/22:1(9Z)); Coenzyme A; Cytidine monophosphate; Cytidine triphosphate; Glycerol 3-phosphate; Glycerone phosphate; Hydrogen Ion; NADP; NADPH; PA(12:0/14:1(9Z)); PG(16:0/16:0); PGP(16:0/16:0); Palmityl-CoA; Phosphate; Pyrophosphate; Water

Reactions
1. Hydrogen Ion + Glycerone phosphate + NADPH => NADP + Glycerol 3-phosphate
2. (2E)-Hexadecenoyl-CoA + Glycerol 3-phosphate => Coenzyme A + 1-palmitoylglycerol 3-phosphate; catalysed by Glycerol-3-phosphate O-acyltransferase (GPT2, SCT1)
3. Palmityl-CoA + 1-palmitoylglycerol 3-phosphate => Coenzyme A + PA(12:0/14:1(9Z)); catalysed by oleoyl-CoA: lysophosphatidate acyltransferase (LOA1, ALE1, TGL4, SLC1, TGL5)
4. Transport: PA(12:0/14:1(9Z)) [Mitochondrial Outer Membrane] => PA(12:0/14:1(9Z)) [Inner Membrane]; transporter: Ups1/Mdm35p heterodimer (UPS1, MDM35)
5. Transport: PA(12:0/14:1(9Z)) [Endoplasmic Reticulum] => PA(12:0/14:1(9Z)) [Mitochondrial Outer Membrane]; transporter: ERMES COMPLEX (MMM1, MDM12, MDM10, MDM34)
6. PA(12:0/14:1(9Z)) + Cytidine triphosphate + Hydrogen Ion => CDP-DG(12:0/14:1(9Z)) + Pyrophosphate; catalysed by Phosphatidate cytidylyltransferase (CDS1, TAM41); EC 2.7.7.41
7. CDP-DG(12:0/14:1(9Z)) + Glycerol 3-phosphate => Cytidine monophosphate + PGP(16:0/16:0) + Hydrogen Ion; catalysed by CDP-diacylglycerol--glycerol-3-phosphate 3-phosphatidyltransferase (PGS1); EC 2.7.8.5
8. Water + PGP(16:0/16:0) => PG(16:0/16:0) + Phosphate; catalysed by Phosphatidylglycerophosphatase GEP4, mitochondrial (GEP4); EC 3.1.3.27
9. PG(16:0/16:0) + CDP-DG(20:1(13Z)/22:1(9Z)) => Cytidine monophosphate + CL(12:0/14:1(9Z)/20:1(13Z)/22:1(9Z)) + Hydrogen Ion; catalysed by Cardiolipin synthase (CMP-forming) (CRD1); EC 2.7.8.41
10. CL(12:0/14:1(9Z)/20:1(13Z)/22:1(9Z)) => CL(12:0/14:1(9Z)/20:1(13Z)/22:1(9Z)) (the change is not specified)
11. CL(12:0/14:1(9Z)/20:1(13Z)/22:1(9Z)) => 1-MLCL(0:0/12:0/14:1(9Z)/20:1(13Z)); catalysed by lipase Cldp1 (CENPK1137D_3078)
12. 1-MLCL(0:0/12:0/14:1(9Z)/20:1(13Z)) => 2-MLCL(16:0/16:0/16:0/0:0)
13. 2-MLCL(16:0/16:0/16:0/0:0) => 2-MLCL(16:0/16:0/16:0/0:0) (the change is not specified)
14. 2-MLCL(16:0/16:0/16:0/0:0) => CL(12:0/14:1(9Z)/20:1(13Z)/22:1(9Z)); catalysed by transacylase Taz1p (CENPK1137D_1833)